One subsystem of lgmodiMM904_NADcorrected_1127_MTHFDi (tlawrence3/Tasmanian-Devil), a genome-scale metabolic model of Saccharomyces cerevisiae S288C: 16 reactions and 23 genes.
The model file names no subsystems; reactions are grouped by the subsystem or pathway that their identifiers have in BiGG, VMH, KEGG or MetaCyc, so a group may be only a fragment of its pathway.

reaction | equation | compartment | EC | gene rule | PMID
Acetyl-CoA synthetase | Acetate + ATP + Coenzyme_A -> Acetyl_CoA + AMP + Diphosphate | cytosol | 6.2.1.1 | ACS2 | -
L alanine transaminase  mitochondrial | 2_Oxoglutarate + L_Alanine <-> L_Glutamate + Pyruvate | mitochondrion | 2.6.1.2 | ALT1 | -
Alcohol dehydrogenase  reverse rxn  acetaldehyde   ethanol   mitochondrial | Acetaldehyde + H + Nicotinamide adenine dinucleotide reduced -> Ethanol + NAD+ | mitochondrion | 1.1.1.1, 1.1.1.71 | ADH3 | -
Aldehyde dehydrogenase  acetylaldehyde  NADP   mitochondrial | Acetaldehyde + H2O + NADP+ -> Acetate + 2 H + Nicotinamide adenine dinucleotide phosphate reduced | mitochondrion | 1.2.1.-, 1.2.1.4, 1.2.1.5 | ALD5 or ALD4 | -
Acetyl CoA synthetase | Acetate + ATP + Coenzyme_A -> Acetyl_CoA + AMP + Diphosphate | mitochondrion | 6.2.1.1 | ACS1 | -
Acetyl CoA hydrolase  mitochondrial  irreversible | Acetyl_CoA + H2O -> Acetate + Coenzyme_A + H | mitochondrion | 3.1.2.1 | ACH1 | -
Homocitrate synthase | Acetyl_CoA + 2_Oxoglutarate + H2O -> Coenzyme_A + H + 2 Hydroxybutane 1 2 4 tricarboxylate | mitochondrion | - | - | -
D lactate dehydrogenase  mitochondrial | 2 Ferricytochrome_c + D_Lactate -> 2 Ferrocytochrome_c + Pyruvate | mitochondrion | - | (CYC1 and DLD2) or (CYC7 and DLD2) | -
Glycine cleavage complex  lipoamide   mitochondrial | Dihydrolipoamide + NAD+ <-> H + Lipoamide + Nicotinamide adenine dinucleotide reduced | mitochondrion | 1.8.1, 1.8.1.4 | GCV1 and GCV2 and GCV3 and LPD1 | -
L Lactate dehydrogenase  cytosolicmitochondrial | 2 Ferricytochrome_c [mitochondrion] + L_Lactate [cytosol] -> 2 Ferrocytochrome_c [mitochondrion] + Pyruvate [cytosol] | several | - | (CYB2 and CYC7) or (CYB2 and CYC1) | -
Pyruvate decarboxylase | H + Pyruvate -> Acetaldehyde + CO2 | cytosol | 4.1.1.1 | PDC6 or PDC5 or PDC1 | -
Alcohol dehydrogenase  reverse rxn  acetaldehyde   ethanol | Acetaldehyde + H + Nicotinamide adenine dinucleotide reduced -> Ethanol + NAD+ | cytosol | 1.1.1.1, 1.1.1.71 | ADH1 or ADH4 or ADH5 | -
Alcohol dehydrogenase (ethanol) | Ethanol + NAD+ <-> Acetaldehyde + H + Nicotinamide adenine dinucleotide reduced | cytosol | 1.1.1.1, 1.1.1.71 | SFA1 | -
Pyruvate decarboxylase  acetoin forming | Acetaldehyde + H + Pyruvate -> R Acetoin + CO2 | cytosol | - | PDC1 or PDC6 or PDC5 | -
Malic enzyme  NAD   mitochondrial | L_Malate + NAD+ -> CO2 + Nicotinamide adenine dinucleotide reduced + Pyruvate | mitochondrion | 1.1.1.38, 1.1.1.39 | MAE1 | -
Malic enzyme  NADP   mitochondrial | L_Malate + NADP+ -> CO2 + Nicotinamide adenine dinucleotide phosphate reduced + Pyruvate | mitochondrion | 1.1.1.40 | MAE1 | -

Subsystem: Pyruvate metabolism